Organism: Bos taurus
Category: Metabolic

Summary
A triglyceride (TG, triacylglycerol, TAG, or triacylglyceride) is an ester derived from glycerol and three fatty acids. Triglycerides are the main constituents of body fat in humans and other animals, as well as vegetable fat. They are also present in the blood to enable the bidirectional transference of adipose fat and blood glucose from the liver, and are a major component of human skin oils (Wikipedia). De novo biosynthesis of triglycerides is also known as the phosphatidic acid pathway, and it is mainly associated with the liver and adipose tissue. All membrane-localized enzymes are coloured dark green in the image. First, dihydroxyacetone phosphate (or glycerone phosphate) from glycolysis is used by the cytosolic enzyme glycerol-3-phosphate dehydrogenase [NAD(+)] to synthesize sn-glycerol 3-phosphate. Second, the mitochondrial outer membrane enzyme glycerol-3-phosphate acyltransferase esterifies an acyl-group to the sn-1 position of sn-glycerol 3-phosphate to form 1-acyl-sn-glycerol 3-phosphate (lysophosphatidic acid or LPA). The next three steps are localized to the endoplasmic reticulum membrane. The enzyme 1-acyl-sn-glycerol-3-phosphate acyltransferase converts LPA into phosphatidic acid (1,2-diacyl-sn-glycerol 3-phosphate) by esterifying an acyl-group to the sn-2 position of the glycerol backbone. Next, magnesium-dependent phosphatidate phosphatase catalyzes the conversion of phosphatidic acid into diacylglycerol. Last, the enzyme diacylglycerol O-acyltransferase synthesizes triacylglycerol from diacylglycerol and a fatty acyl-CoA.

Steps
1. NADH + Dihydroxyacetone phosphate + Hydrogen Ion => NAD + Glycerol 3-phosphate; enzyme: Glycerol-3-phosphate dehydrogenase [NAD(+)], cytoplasmic (GPD1)
2. Heneicosanoyl-CoA + Glycerol 3-phosphate => Coenzyme A + LPA(21:0/0:0); enzyme: Dihydroxyacetone phosphate acyltransferase (GNPAT)
3. Transport: LPA(21:0/0:0) [Mitochondrial Outer Membrane] => LPA(21:0/0:0) [Endoplasmic Reticulum Membrane]
4. Anteisoheneicosanoyl-CoA + LPA(21:0/0:0) => Coenzyme A + PA(21:0/a-21:0); enzyme: 1-acyl-sn-glycerol-3-phosphate acyltransferase alpha (AGPAT1)
5. PA(21:0/a-21:0) + Water => DG(21:0/a-21:0/0:0) + Phosphate; enzyme: Lipin 1 (LPIN1)
6. Anteisopentacosanoyl-CoA + DG(21:0/a-21:0/0:0) => Coenzyme A + TG(21:0/a-21:0/a-25:0); enzyme: Diacylglycerol O-acyltransferase 1 (DGAT1)

Linked pathways
Glycolysis via Dihydroxyacetone phosphate

Proteins
Glycerol-3-phosphate dehydrogenase [NAD(+)], cytoplasmic (GPD1, Q5EA88); Dihydroxyacetone phosphate acyltransferase (GNPAT, A4IF87); Lipin 1 (LPIN1, E1BPE8); Diacylglycerol O-acyltransferase 1 (DGAT1, Q8MK44); 1-acyl-sn-glycerol-3-phosphate acyltransferase alpha (AGPAT1, Q95JH2)

Metabolites
Anteisoheneicosanoyl-CoA; Anteisopentacosanoyl-CoA; Coenzyme A; DG(21:0/a-21:0/0:0); Dihydroxyacetone phosphate; Glycerol 3-phosphate; Heneicosanoyl-CoA; Hydrogen Ion; LPA(21:0/0:0); NAD; NADH; PA(21:0/a-21:0); Phosphate; TG(21:0/a-21:0/a-25:0); Water

Pathway: De Novo Triacylglycerol Biosynthesis TG(21:0/a-21:0/a-25:0) (SMP0109656, PW110699)